One subsystem of modelKMX_Hemoglobin (edkerk/pcSecYeastSpecies), a genome-scale metabolic model of an organism or community that the file does not name: 21465 reactions and 269 genes (part 91 of 97).
The model file names no subsystems; reactions are grouped by the subsystem or pathway that their identifiers have in BiGG, VMH, KEGG or MetaCyc, so a group may be only a fragment of its pathway.

19456. antiport: H+ vs L-isoleucine [e]<=>[c]
   L-isoleucine [cytoplasm] + H+ [extracellular] => H+ [cytoplasm] + L-isoleucine [extracellular]
   Genes: KLMA_40123

19457. antiport: H+ vs L-isoleucine [e]<=>[c]
   H+ [cytoplasm] + L-isoleucine [extracellular] => L-isoleucine [cytoplasm] + H+ [extracellular]
   Genes: KLMA_10532

19458. antiport: H+ vs L-isoleucine [e]<=>[c]
   L-isoleucine [cytoplasm] + H+ [extracellular] => H+ [cytoplasm] + L-isoleucine [extracellular]
   Genes: KLMA_60074

19459. antiport: H+ vs L-isoleucine [e]<=>[c]
   H+ [cytoplasm] + L-isoleucine [extracellular] => L-isoleucine [cytoplasm] + H+ [extracellular]
   Genes: KLMA_40123

19460. antiport: H+ vs L-isoleucine [e]<=>[c]
   L-isoleucine [cytoplasm] + H+ [extracellular] => H+ [cytoplasm] + L-isoleucine [extracellular]
   Genes: KLMA_10394

19461. antiport: H+ vs L-isoleucine [e]<=>[c]
   H+ [cytoplasm] + L-isoleucine [extracellular] => L-isoleucine [cytoplasm] + H+ [extracellular]
   Genes: KLMA_60074

19462. antiport: H+ vs L-isoleucine [e]<=>[c]
   L-isoleucine [cytoplasm] + H+ [extracellular] => H+ [cytoplasm] + L-isoleucine [extracellular]
   Genes: KLMA_10071

19463. antiport: H+ vs L-isoleucine [e]<=>[c]
   H+ [cytoplasm] + L-isoleucine [extracellular] => L-isoleucine [cytoplasm] + H+ [extracellular]
   Genes: KLMA_10394

19464. antiport: H+ vs L-isoleucine [e]<=>[c]
   L-isoleucine [cytoplasm] + H+ [extracellular] => H+ [cytoplasm] + L-isoleucine [extracellular]
   Genes: KLMA_80054

19465. antiport: H+ vs L-isoleucine [e]<=>[c]
   H+ [cytoplasm] + L-isoleucine [extracellular] => L-isoleucine [cytoplasm] + H+ [extracellular]
   Genes: KLMA_10071

19466. antiport: H+ vs L-isoleucine [e]<=>[c]
   L-isoleucine [cytoplasm] + H+ [extracellular] => H+ [cytoplasm] + L-isoleucine [extracellular]
   Genes: KLMA_20366

19467. antiport: H+ vs L-isoleucine [e]<=>[c]
   H+ [cytoplasm] + L-isoleucine [extracellular] => L-isoleucine [cytoplasm] + H+ [extracellular]
   Genes: KLMA_80054

19468. antiport: H+ vs L-isoleucine [e]<=>[c]
   L-isoleucine [cytoplasm] + H+ [extracellular] => H+ [cytoplasm] + L-isoleucine [extracellular]
   Genes: KLMA_30073

19469. antiport: H+ vs L-isoleucine [e]<=>[c]
   H+ [cytoplasm] + L-isoleucine [extracellular] => L-isoleucine [cytoplasm] + H+ [extracellular]
   Genes: KLMA_20366

19470. antiport: H+ vs L-isoleucine [e]<=>[c]
   L-isoleucine [cytoplasm] + H+ [extracellular] => H+ [cytoplasm] + L-isoleucine [extracellular]
   Genes: KLMA_80416

19471. antiport: H+ vs L-isoleucine [e]<=>[c]
   H+ [cytoplasm] + L-isoleucine [extracellular] => L-isoleucine [cytoplasm] + H+ [extracellular]
   Genes: KLMA_30073

19472. antiport: H+ vs L-isoleucine [e]<=>[c]
   L-isoleucine [cytoplasm] + H+ [extracellular] => H+ [cytoplasm] + L-isoleucine [extracellular]
   Genes: KLMA_50232

19473. antiport: H+ vs L-isoleucine [e]<=>[c]
   H+ [cytoplasm] + L-isoleucine [extracellular] => L-isoleucine [cytoplasm] + H+ [extracellular]
   Genes: KLMA_80416

19474. diffusion: L-isoleucine [e]<=>[c]
   L-isoleucine [cytoplasm] => L-isoleucine [extracellular]
   Genes: KLMA_10311

19475. antiport: H+ vs L-isoleucine [e]<=>[c]
   H+ [cytoplasm] + L-isoleucine [extracellular] => L-isoleucine [cytoplasm] + H+ [extracellular]
   Genes: KLMA_50232

19476. diffusion: L-isoleucine [e]<=>[c]
   L-isoleucine [extracellular] => L-isoleucine [cytoplasm]
   Genes: KLMA_10311

19477. symport: H+, L-leucine [e]=>[c]
   H+ [extracellular] + L-leucine [extracellular] => H+ [cytoplasm] + L-leucine [cytoplasm]
   Genes: KLMA_50040

19478. antiport: H+ vs L-leucine [e]<=>[c]
   L-leucine [cytoplasm] + H+ [extracellular] => H+ [cytoplasm] + L-leucine [extracellular]
   Genes: KLMA_10532

19479. symport: H+, L-leucine [e]=>[c]
   H+ [extracellular] + L-leucine [extracellular] => H+ [cytoplasm] + L-leucine [cytoplasm]
   Genes: KLMA_10005

19480. antiport: H+ vs L-leucine [e]<=>[c]
   L-leucine [cytoplasm] + H+ [extracellular] => H+ [cytoplasm] + L-leucine [extracellular]
   Genes: KLMA_40123

19481. symport: H+, L-leucine [e]=>[c]
   H+ [extracellular] + L-leucine [extracellular] => H+ [cytoplasm] + L-leucine [cytoplasm]
   Genes: KLMA_20833

19482. antiport: H+ vs L-leucine [e]<=>[c]
   L-leucine [cytoplasm] + H+ [extracellular] => H+ [cytoplasm] + L-leucine [extracellular]
   Genes: KLMA_60074

19483. symport: H+, L-leucine [e]=>[c]
   H+ [extracellular] + L-leucine [extracellular] => H+ [cytoplasm] + L-leucine [cytoplasm]
   Genes: KLMA_50637

19484. antiport: H+ vs L-leucine [e]<=>[c]
   L-leucine [cytoplasm] + H+ [extracellular] => H+ [cytoplasm] + L-leucine [extracellular]
   Genes: KLMA_10394

19485. symport: H+, L-leucine [e]=>[c]
   H+ [extracellular] + L-leucine [extracellular] => H+ [cytoplasm] + L-leucine [cytoplasm]
   Genes: KLMA_10106

19486. antiport: H+ vs L-leucine [e]<=>[c]
   L-leucine [cytoplasm] + H+ [extracellular] => H+ [cytoplasm] + L-leucine [extracellular]
   Genes: KLMA_10071

19487. symport: H+, L-leucine [e]=>[c]
   H+ [extracellular] + L-leucine [extracellular] => H+ [cytoplasm] + L-leucine [cytoplasm]
   Genes: KLMA_60074

19488. antiport: H+ vs L-leucine [e]<=>[c]
   L-leucine [cytoplasm] + H+ [extracellular] => H+ [cytoplasm] + L-leucine [extracellular]
   Genes: KLMA_80054

19489. symport: H+, L-leucine [e]=>[c]
   H+ [extracellular] + L-leucine [extracellular] => H+ [cytoplasm] + L-leucine [cytoplasm]
   Genes: KLMA_10394

19490. antiport: H+ vs L-leucine [e]<=>[c]
   L-leucine [cytoplasm] + H+ [extracellular] => H+ [cytoplasm] + L-leucine [extracellular]
   Genes: KLMA_20366

19491. symport: H+, L-leucine [e]=>[c]
   H+ [extracellular] + L-leucine [extracellular] => H+ [cytoplasm] + L-leucine [cytoplasm]
   Genes: KLMA_10071

19492. antiport: H+ vs L-leucine [e]<=>[c]
   L-leucine [cytoplasm] + H+ [extracellular] => H+ [cytoplasm] + L-leucine [extracellular]
   Genes: KLMA_30073

19493. symport: H+, L-leucine [e]=>[c]
   H+ [extracellular] + L-leucine [extracellular] => H+ [cytoplasm] + L-leucine [cytoplasm]
   Genes: KLMA_80054

19494. antiport: H+ vs L-leucine [e]<=>[c]
   L-leucine [cytoplasm] + H+ [extracellular] => H+ [cytoplasm] + L-leucine [extracellular]
   Genes: KLMA_80416

19495. symport: H+, L-leucine [e]=>[c]
   H+ [extracellular] + L-leucine [extracellular] => H+ [cytoplasm] + L-leucine [cytoplasm]
   Genes: KLMA_30509

19496. antiport: H+ vs L-leucine [e]<=>[c]
   L-leucine [cytoplasm] + H+ [extracellular] => H+ [cytoplasm] + L-leucine [extracellular]
   Genes: KLMA_50232

19497. symport: H+, L-leucine [e]=>[c]
   H+ [extracellular] + L-leucine [extracellular] => H+ [cytoplasm] + L-leucine [cytoplasm]
   Genes: KLMA_10107

19498. diffusion: L-leucine [e]<=>[c]
   L-leucine [cytoplasm] => L-leucine [extracellular]
   Genes: KLMA_10053

19499. symport: H+, L-leucine [e]=>[c]
   H+ [extracellular] + L-leucine [extracellular] => H+ [cytoplasm] + L-leucine [cytoplasm]
   Genes: KLMA_70214

19500. symport: H+, L-leucine [e]=>[c]
   H+ [extracellular] + L-leucine [extracellular] => H+ [cytoplasm] + L-leucine [cytoplasm]
   Genes: KLMA_30073

19501. symport: H+, L-leucine [e]=>[c]
   H+ [extracellular] + L-leucine [extracellular] => H+ [cytoplasm] + L-leucine [cytoplasm]
   Genes: KLMA_80416

19502. symport: H+, L-leucine [e]=>[c]
   H+ [extracellular] + L-leucine [extracellular] => H+ [cytoplasm] + L-leucine [cytoplasm]
   Genes: KLMA_30017

19503. symport: H+, L-leucine [e]=>[c]
   H+ [extracellular] + L-leucine [extracellular] => H+ [cytoplasm] + L-leucine [cytoplasm]
   Genes: KLMA_60221

19504. symport: H+, L-leucine [e]=>[c]
   H+ [extracellular] + L-leucine [extracellular] => H+ [cytoplasm] + L-leucine [cytoplasm]
   Genes: KLMA_50232

19505. symport: H+, L-leucine [e]=>[c]
   H+ [extracellular] + L-leucine [extracellular] => H+ [cytoplasm] + L-leucine [cytoplasm]
   Genes: KLMA_30352

19506. symport: H+, L-leucine [e]=>[c]
   H+ [extracellular] + L-leucine [extracellular] => H+ [cytoplasm] + L-leucine [cytoplasm]
   Genes: KLMA_50507

19507. symport: H+, L-leucine [e]=>[c]
   H+ [extracellular] + L-leucine [extracellular] => H+ [cytoplasm] + L-leucine [cytoplasm]
   Genes: KLMA_10532

19508. symport: H+, L-leucine [e]=>[c]
   H+ [extracellular] + L-leucine [extracellular] => H+ [cytoplasm] + L-leucine [cytoplasm]
   Genes: KLMA_10386

19509. symport: H+, L-leucine [e]=>[c]
   H+ [extracellular] + L-leucine [extracellular] => H+ [cytoplasm] + L-leucine [cytoplasm]
   Genes: KLMA_70384

19510. symport: H+, L-leucine [e]=>[c]
   H+ [extracellular] + L-leucine [extracellular] => H+ [cytoplasm] + L-leucine [cytoplasm]
   Genes: KLMA_20681

19511. symport: H+, L-leucine [e]=>[c]
   H+ [extracellular] + L-leucine [extracellular] => H+ [cytoplasm] + L-leucine [cytoplasm]
   Genes: KLMA_80006

19512. symport: H+, L-leucine [e]=>[c]
   H+ [extracellular] + L-leucine [extracellular] => H+ [cytoplasm] + L-leucine [cytoplasm]
   Genes: KLMA_80007

19513. symport: H+, L-leucine [e]=>[c]
   H+ [extracellular] + L-leucine [extracellular] => H+ [cytoplasm] + L-leucine [cytoplasm]
   Genes: KLMA_60557

19514. symport: H+, L-leucine [e]=>[c]
   H+ [extracellular] + L-leucine [extracellular] => H+ [cytoplasm] + L-leucine [cytoplasm]
   Genes: KLMA_10102

19515. symport: H+, L-leucine [e]=>[c]
   H+ [extracellular] + L-leucine [extracellular] => H+ [cytoplasm] + L-leucine [cytoplasm]
   Genes: KLMA_70424

19516. symport: H+, L-leucine [e]=>[c]
   H+ [extracellular] + L-leucine [extracellular] => H+ [cytoplasm] + L-leucine [cytoplasm]
   Genes: KLMA_80233

19517. symport: H+, L-leucine [e]=>[c]
   H+ [extracellular] + L-leucine [extracellular] => H+ [cytoplasm] + L-leucine [cytoplasm]
   Genes: KLMA_70152

19518. symport: H+, L-leucine [e]=>[c]
   H+ [extracellular] + L-leucine [extracellular] => H+ [cytoplasm] + L-leucine [cytoplasm]
   Genes: KLMA_80122

19519. symport: H+, L-leucine [e]=>[c]
   H+ [extracellular] + L-leucine [extracellular] => H+ [cytoplasm] + L-leucine [cytoplasm]
   Genes: KLMA_40123

19520. antiport: H+ vs L-leucine [e]<=>[c]
   H+ [cytoplasm] + L-leucine [extracellular] => L-leucine [cytoplasm] + H+ [extracellular]
   Genes: KLMA_10532

19521. antiport: H+ vs L-leucine [e]<=>[c]
   H+ [cytoplasm] + L-leucine [extracellular] => L-leucine [cytoplasm] + H+ [extracellular]
   Genes: KLMA_40123

19522. antiport: H+ vs L-leucine [e]<=>[c]
   H+ [cytoplasm] + L-leucine [extracellular] => L-leucine [cytoplasm] + H+ [extracellular]
   Genes: KLMA_60074

19523. antiport: H+ vs L-leucine [e]<=>[c]
   H+ [cytoplasm] + L-leucine [extracellular] => L-leucine [cytoplasm] + H+ [extracellular]
   Genes: KLMA_10394

19524. antiport: H+ vs L-leucine [e]<=>[c]
   H+ [cytoplasm] + L-leucine [extracellular] => L-leucine [cytoplasm] + H+ [extracellular]
   Genes: KLMA_10071

19525. antiport: H+ vs L-leucine [e]<=>[c]
   H+ [cytoplasm] + L-leucine [extracellular] => L-leucine [cytoplasm] + H+ [extracellular]
   Genes: KLMA_80054

19526. antiport: H+ vs L-leucine [e]<=>[c]
   H+ [cytoplasm] + L-leucine [extracellular] => L-leucine [cytoplasm] + H+ [extracellular]
   Genes: KLMA_20366

19527. antiport: H+ vs L-leucine [e]<=>[c]
   H+ [cytoplasm] + L-leucine [extracellular] => L-leucine [cytoplasm] + H+ [extracellular]
   Genes: KLMA_30073

19528. antiport: H+ vs L-leucine [e]<=>[c]
   H+ [cytoplasm] + L-leucine [extracellular] => L-leucine [cytoplasm] + H+ [extracellular]
   Genes: KLMA_80416

19529. antiport: H+ vs L-leucine [e]<=>[c]
   H+ [cytoplasm] + L-leucine [extracellular] => L-leucine [cytoplasm] + H+ [extracellular]
   Genes: KLMA_50232

19530. diffusion: L-leucine [e]<=>[c]
   L-leucine [extracellular] => L-leucine [cytoplasm]
   Genes: KLMA_10053

19531. symport: H+, lactose [e]<=>[c]
   H+ [extracellular] + lactose [extracellular] => H+ [cytoplasm] + lactose [cytoplasm]
   Genes: KLMA_50362

19532. symport: H+, lactose [e]<=>[c]
   H+ [cytoplasm] + lactose [cytoplasm] => H+ [extracellular] + lactose [extracellular]
   Genes: KLMA_50362

19533. symport: H+, lactose [e]<=>[c]
   H+ [extracellular] + lactose [extracellular] => H+ [cytoplasm] + lactose [cytoplasm]
   Genes: KLMA_20580

19534. symport: H+, lactose [e]<=>[c]
   H+ [cytoplasm] + lactose [cytoplasm] => H+ [extracellular] + lactose [extracellular]
   Genes: KLMA_20580

19535. symport: H+, lactose [e]<=>[c]
   H+ [extracellular] + lactose [extracellular] => H+ [cytoplasm] + lactose [cytoplasm]
   Genes: KLMA_20830

19536. symport: H+, lactose [e]<=>[c]
   H+ [cytoplasm] + lactose [cytoplasm] => H+ [extracellular] + lactose [extracellular]
   Genes: KLMA_20830

19537. symport: H+, lactose [e]<=>[c]
   H+ [extracellular] + lactose [extracellular] => H+ [cytoplasm] + lactose [cytoplasm]
   Genes: KLMA_30010

19538. symport: H+, lactose [e]<=>[c]
   H+ [cytoplasm] + lactose [cytoplasm] => H+ [extracellular] + lactose [extracellular]
   Genes: KLMA_30010

19539. symport: H+, lactose [e]<=>[c]
   H+ [extracellular] + lactose [extracellular] => H+ [cytoplasm] + lactose [cytoplasm]
   Genes: KLMA_30728

19540. symport: H+, lactose [e]<=>[c]
   H+ [cytoplasm] + lactose [cytoplasm] => H+ [extracellular] + lactose [extracellular]
   Genes: KLMA_30728

19541. symport: H+, lactose [e]<=>[c]
   H+ [extracellular] + lactose [extracellular] => H+ [cytoplasm] + lactose [cytoplasm]
   Genes: KLMA_80005

19542. symport: H+, lactose [e]<=>[c]
   H+ [cytoplasm] + lactose [cytoplasm] => H+ [extracellular] + lactose [extracellular]
   Genes: KLMA_80005

19543. symport: H+, lactose [e]<=>[c]
   H+ [extracellular] + lactose [extracellular] => H+ [cytoplasm] + lactose [cytoplasm]
   Genes: KLMA_20638

19544. symport: H+, lactose [e]<=>[c]
   H+ [cytoplasm] + lactose [cytoplasm] => H+ [extracellular] + lactose [extracellular]
   Genes: KLMA_20638

19545. symport: H+, lactose [e]<=>[c]
   H+ [extracellular] + lactose [extracellular] => H+ [cytoplasm] + lactose [cytoplasm]
   Genes: KLMA_50363

19546. symport: H+, lactose [e]<=>[c]
   H+ [cytoplasm] + lactose [cytoplasm] => H+ [extracellular] + lactose [extracellular]
   Genes: KLMA_50363

19547. symport: H+, lactose [e]<=>[c]
   H+ [extracellular] + lactose [extracellular] => H+ [cytoplasm] + lactose [cytoplasm]
   Genes: KLMA_50364

19548. symport: H+, lactose [e]<=>[c]
   H+ [cytoplasm] + lactose [cytoplasm] => H+ [extracellular] + lactose [extracellular]
   Genes: KLMA_50364

19549. symport: H+, lactose [e]<=>[c]
   H+ [extracellular] + lactose [extracellular] => H+ [cytoplasm] + lactose [cytoplasm]
   Genes: KLMA_60507

19550. symport: H+, lactose [e]<=>[c]
   H+ [cytoplasm] + lactose [cytoplasm] => H+ [extracellular] + lactose [extracellular]
   Genes: KLMA_60507

19551. symport: H+, lactose [e]<=>[c]
   H+ [extracellular] + lactose [extracellular] => H+ [cytoplasm] + lactose [cytoplasm]
   Genes: KLMA_10545

19552. symport: H+, lactose [e]<=>[c]
   H+ [cytoplasm] + lactose [cytoplasm] => H+ [extracellular] + lactose [extracellular]
   Genes: KLMA_10545

19553. symport: H+, lactose [e]<=>[c]
   H+ [extracellular] + lactose [extracellular] => H+ [cytoplasm] + lactose [cytoplasm]
   Genes: KLMA_30607

19554. symport: H+, lactose [e]<=>[c]
   H+ [cytoplasm] + lactose [cytoplasm] => H+ [extracellular] + lactose [extracellular]
   Genes: KLMA_30607

19555. symport: H+, lactose [e]<=>[c]
   H+ [extracellular] + lactose [extracellular] => H+ [cytoplasm] + lactose [cytoplasm]
   Genes: KLMA_60180

19556. symport: H+, lactose [e]<=>[c]
   H+ [cytoplasm] + lactose [cytoplasm] => H+ [extracellular] + lactose [extracellular]
   Genes: KLMA_60180

19557. symport: H+, lactose [e]<=>[c]
   H+ [extracellular] + lactose [extracellular] => H+ [cytoplasm] + lactose [cytoplasm]
   Genes: KLMA_70145

19558. symport: H+, lactose [e]<=>[c]
   H+ [cytoplasm] + lactose [cytoplasm] => H+ [extracellular] + lactose [extracellular]
   Genes: KLMA_70145

19559. symport: H+, lactose [e]<=>[c]
   H+ [extracellular] + lactose [extracellular] => H+ [cytoplasm] + lactose [cytoplasm]
   Genes: KLMA_80101

19560. symport: H+, lactose [e]<=>[c]
   H+ [cytoplasm] + lactose [cytoplasm] => H+ [extracellular] + lactose [extracellular]
   Genes: KLMA_80101

19561. symport: H+, lactose [e]<=>[c]
   H+ [extracellular] + lactose [extracellular] => H+ [cytoplasm] + lactose [cytoplasm]
   Genes: KLMA_10546

19562. symport: H+, lactose [e]<=>[c]
   H+ [cytoplasm] + lactose [cytoplasm] => H+ [extracellular] + lactose [extracellular]
   Genes: KLMA_10546

19563. symport: H+, lactose [e]<=>[c]
   H+ [extracellular] + lactose [extracellular] => H+ [cytoplasm] + lactose [cytoplasm]
   Genes: KLMA_10547

19564. symport: H+, lactose [e]<=>[c]
   H+ [cytoplasm] + lactose [cytoplasm] => H+ [extracellular] + lactose [extracellular]
   Genes: KLMA_10547

19565. symport: H+, lactose [e]<=>[c]
   H+ [extracellular] + lactose [extracellular] => H+ [cytoplasm] + lactose [cytoplasm]
   Genes: KLMA_50032

19566. symport: H+, lactose [e]<=>[c]
   H+ [cytoplasm] + lactose [cytoplasm] => H+ [extracellular] + lactose [extracellular]
   Genes: KLMA_50032

19567. symport: H+, lactose [e]<=>[c]
   H+ [extracellular] + lactose [extracellular] => H+ [cytoplasm] + lactose [cytoplasm]
   Genes: KLMA_80389

19568. symport: H+, lactose [e]<=>[c]
   H+ [cytoplasm] + lactose [cytoplasm] => H+ [extracellular] + lactose [extracellular]
   Genes: KLMA_80389

19569. symport: H+, lactose [e]<=>[c]
   H+ [extracellular] + lactose [extracellular] => H+ [cytoplasm] + lactose [cytoplasm]
   Genes: KLMA_70003

19570. symport: H+, lactose [e]<=>[c]
   H+ [cytoplasm] + lactose [cytoplasm] => H+ [extracellular] + lactose [extracellular]
   Genes: KLMA_70003

19571. symport: H+, lactose [e]<=>[c]
   H+ [extracellular] + lactose [extracellular] => H+ [cytoplasm] + lactose [cytoplasm]
   Genes: KLMA_80273

19572. symport: H+, lactose [e]<=>[c]
   H+ [cytoplasm] + lactose [cytoplasm] => H+ [extracellular] + lactose [extracellular]
   Genes: KLMA_80273

19573. symport: H+, lactose [e]<=>[c]
   H+ [extracellular] + lactose [extracellular] => H+ [cytoplasm] + lactose [cytoplasm]
   Genes: KLMA_50360

19574. symport: H+, lactose [e]<=>[c]
   H+ [cytoplasm] + lactose [cytoplasm] => H+ [extracellular] + lactose [extracellular]
   Genes: KLMA_50360

19575. symport: H+, lactose [e]<=>[c]
   H+ [extracellular] + lactose [extracellular] => H+ [cytoplasm] + lactose [cytoplasm]
   Genes: KLMA_50361

19576. symport: H+, lactose [e]<=>[c]
   H+ [cytoplasm] + lactose [cytoplasm] => H+ [extracellular] + lactose [extracellular]
   Genes: KLMA_50361

19577. symport: H+, maltose [e]<=>[c]
   H+ [extracellular] + maltose [extracellular] => H+ [cytoplasm] + maltose [cytoplasm]
   Genes: KLMA_50362

19578. symport: H+, maltose [e]<=>[c]
   H+ [cytoplasm] + maltose [cytoplasm] => H+ [extracellular] + maltose [extracellular]
   Genes: KLMA_50362

19579. symport: H+, maltose [e]<=>[c]
   H+ [extracellular] + maltose [extracellular] => H+ [cytoplasm] + maltose [cytoplasm]
   Genes: KLMA_20580

19580. symport: H+, maltose [e]<=>[c]
   H+ [cytoplasm] + maltose [cytoplasm] => H+ [extracellular] + maltose [extracellular]
   Genes: KLMA_20580

19581. symport: H+, maltose [e]<=>[c]
   H+ [extracellular] + maltose [extracellular] => H+ [cytoplasm] + maltose [cytoplasm]
   Genes: KLMA_20830

19582. symport: H+, maltose [e]<=>[c]
   H+ [cytoplasm] + maltose [cytoplasm] => H+ [extracellular] + maltose [extracellular]
   Genes: KLMA_20830

19583. symport: H+, maltose [e]<=>[c]
   H+ [extracellular] + maltose [extracellular] => H+ [cytoplasm] + maltose [cytoplasm]
   Genes: KLMA_30010

19584. symport: H+, maltose [e]<=>[c]
   H+ [cytoplasm] + maltose [cytoplasm] => H+ [extracellular] + maltose [extracellular]
   Genes: KLMA_30010

19585. symport: H+, maltose [e]<=>[c]
   H+ [extracellular] + maltose [extracellular] => H+ [cytoplasm] + maltose [cytoplasm]
   Genes: KLMA_30728

19586. symport: H+, maltose [e]<=>[c]
   H+ [cytoplasm] + maltose [cytoplasm] => H+ [extracellular] + maltose [extracellular]
   Genes: KLMA_30728

19587. symport: H+, maltose [e]<=>[c]
   H+ [extracellular] + maltose [extracellular] => H+ [cytoplasm] + maltose [cytoplasm]
   Genes: KLMA_80005

19588. symport: H+, maltose [e]<=>[c]
   H+ [cytoplasm] + maltose [cytoplasm] => H+ [extracellular] + maltose [extracellular]
   Genes: KLMA_80005

19589. symport: H+, maltose [e]<=>[c]
   H+ [extracellular] + maltose [extracellular] => H+ [cytoplasm] + maltose [cytoplasm]
   Genes: KLMA_20638

19590. symport: H+, maltose [e]<=>[c]
   H+ [cytoplasm] + maltose [cytoplasm] => H+ [extracellular] + maltose [extracellular]
   Genes: KLMA_20638

19591. symport: H+, maltose [e]<=>[c]
   H+ [extracellular] + maltose [extracellular] => H+ [cytoplasm] + maltose [cytoplasm]
   Genes: KLMA_50363

19592. symport: H+, maltose [e]<=>[c]
   H+ [cytoplasm] + maltose [cytoplasm] => H+ [extracellular] + maltose [extracellular]
   Genes: KLMA_50363

19593. symport: H+, maltose [e]<=>[c]
   H+ [extracellular] + maltose [extracellular] => H+ [cytoplasm] + maltose [cytoplasm]
   Genes: KLMA_50364

19594. symport: H+, maltose [e]<=>[c]
   H+ [cytoplasm] + maltose [cytoplasm] => H+ [extracellular] + maltose [extracellular]
   Genes: KLMA_50364

19595. symport: H+, maltose [e]<=>[c]
   H+ [extracellular] + maltose [extracellular] => H+ [cytoplasm] + maltose [cytoplasm]
   Genes: KLMA_60507

19596. symport: H+, maltose [e]<=>[c]
   H+ [cytoplasm] + maltose [cytoplasm] => H+ [extracellular] + maltose [extracellular]
   Genes: KLMA_60507

19597. symport: H+, maltose [e]<=>[c]
   H+ [extracellular] + maltose [extracellular] => H+ [cytoplasm] + maltose [cytoplasm]
   Genes: KLMA_10545

19598. symport: H+, maltose [e]<=>[c]
   H+ [cytoplasm] + maltose [cytoplasm] => H+ [extracellular] + maltose [extracellular]
   Genes: KLMA_10545

19599. symport: H+, maltose [e]<=>[c]
   H+ [extracellular] + maltose [extracellular] => H+ [cytoplasm] + maltose [cytoplasm]
   Genes: KLMA_30607

19600. symport: H+, maltose [e]<=>[c]
   H+ [cytoplasm] + maltose [cytoplasm] => H+ [extracellular] + maltose [extracellular]
   Genes: KLMA_30607

19601. symport: H+, maltose [e]<=>[c]
   H+ [extracellular] + maltose [extracellular] => H+ [cytoplasm] + maltose [cytoplasm]
   Genes: KLMA_60180

19602. symport: H+, maltose [e]<=>[c]
   H+ [cytoplasm] + maltose [cytoplasm] => H+ [extracellular] + maltose [extracellular]
   Genes: KLMA_60180

19603. symport: H+, maltose [e]<=>[c]
   H+ [extracellular] + maltose [extracellular] => H+ [cytoplasm] + maltose [cytoplasm]
   Genes: KLMA_70145

19604. symport: H+, maltose [e]<=>[c]
   H+ [cytoplasm] + maltose [cytoplasm] => H+ [extracellular] + maltose [extracellular]
   Genes: KLMA_70145

19605. symport: H+, maltose [e]<=>[c]
   H+ [extracellular] + maltose [extracellular] => H+ [cytoplasm] + maltose [cytoplasm]
   Genes: KLMA_80101

19606. symport: H+, maltose [e]<=>[c]
   H+ [cytoplasm] + maltose [cytoplasm] => H+ [extracellular] + maltose [extracellular]
   Genes: KLMA_80101

19607. symport: H+, maltose [e]<=>[c]
   H+ [extracellular] + maltose [extracellular] => H+ [cytoplasm] + maltose [cytoplasm]
   Genes: KLMA_10546

19608. symport: H+, maltose [e]<=>[c]
   H+ [cytoplasm] + maltose [cytoplasm] => H+ [extracellular] + maltose [extracellular]
   Genes: KLMA_10546

19609. symport: H+, maltose [e]<=>[c]
   H+ [extracellular] + maltose [extracellular] => H+ [cytoplasm] + maltose [cytoplasm]
   Genes: KLMA_10547

19610. symport: H+, maltose [e]<=>[c]
   H+ [cytoplasm] + maltose [cytoplasm] => H+ [extracellular] + maltose [extracellular]
   Genes: KLMA_10547

19611. symport: H+, maltose [e]<=>[c]
   H+ [extracellular] + maltose [extracellular] => H+ [cytoplasm] + maltose [cytoplasm]
   Genes: KLMA_50032

19612. symport: H+, maltose [e]<=>[c]
   H+ [cytoplasm] + maltose [cytoplasm] => H+ [extracellular] + maltose [extracellular]
   Genes: KLMA_50032

19613. symport: H+, maltose [e]<=>[c]
   H+ [extracellular] + maltose [extracellular] => H+ [cytoplasm] + maltose [cytoplasm]
   Genes: KLMA_80389

19614. symport: H+, maltose [e]<=>[c]
   H+ [cytoplasm] + maltose [cytoplasm] => H+ [extracellular] + maltose [extracellular]
   Genes: KLMA_80389

19615. symport: H+, maltose [e]<=>[c]
   H+ [extracellular] + maltose [extracellular] => H+ [cytoplasm] + maltose [cytoplasm]
   Genes: KLMA_70003

19616. symport: H+, maltose [e]<=>[c]
   H+ [cytoplasm] + maltose [cytoplasm] => H+ [extracellular] + maltose [extracellular]
   Genes: KLMA_70003

19617. symport: H+, maltose [e]<=>[c]
   H+ [extracellular] + maltose [extracellular] => H+ [cytoplasm] + maltose [cytoplasm]
   Genes: KLMA_80273

19618. symport: H+, maltose [e]<=>[c]
   H+ [cytoplasm] + maltose [cytoplasm] => H+ [extracellular] + maltose [extracellular]
   Genes: KLMA_80273

19619. symport: H+, maltose [e]<=>[c]
   H+ [extracellular] + maltose [extracellular] => H+ [cytoplasm] + maltose [cytoplasm]
   Genes: KLMA_50360

19620. symport: H+, maltose [e]<=>[c]
   H+ [cytoplasm] + maltose [cytoplasm] => H+ [extracellular] + maltose [extracellular]
   Genes: KLMA_50360

19621. symport: H+, maltose [e]<=>[c]
   H+ [extracellular] + maltose [extracellular] => H+ [cytoplasm] + maltose [cytoplasm]
   Genes: KLMA_50361

19622. symport: H+, maltose [e]<=>[c]
   H+ [cytoplasm] + maltose [cytoplasm] => H+ [extracellular] + maltose [extracellular]
   Genes: KLMA_50361

19623. symport: H+, myo-inositol [e]<=>[c]
   H+ [extracellular] + myo-inositol [extracellular] => H+ [cytoplasm] + myo-inositol [cytoplasm]
   Genes: KLMA_50361

19624. symport: H+, myo-inositol [e]<=>[c]
   H+ [cytoplasm] + myo-inositol [cytoplasm] => H+ [extracellular] + myo-inositol [extracellular]
   Genes: KLMA_50361

19625. symport: H+, myo-inositol [e]<=>[c]
   H+ [extracellular] + myo-inositol [extracellular] => H+ [cytoplasm] + myo-inositol [cytoplasm]
   Genes: KLMA_50362

19626. symport: H+, myo-inositol [e]<=>[c]
   H+ [cytoplasm] + myo-inositol [cytoplasm] => H+ [extracellular] + myo-inositol [extracellular]
   Genes: KLMA_50362

19627. symport: H+, myo-inositol [e]<=>[c]
   H+ [extracellular] + myo-inositol [extracellular] => H+ [cytoplasm] + myo-inositol [cytoplasm]
   Genes: KLMA_20402

19628. symport: H+, myo-inositol [e]<=>[c]
   H+ [cytoplasm] + myo-inositol [cytoplasm] => H+ [extracellular] + myo-inositol [extracellular]
   Genes: KLMA_20402

19629. symport: H+, myo-inositol [e]<=>[c]
   H+ [extracellular] + myo-inositol [extracellular] => H+ [cytoplasm] + myo-inositol [cytoplasm]
   Genes: KLMA_20580

19630. symport: H+, myo-inositol [e]<=>[c]
   H+ [cytoplasm] + myo-inositol [cytoplasm] => H+ [extracellular] + myo-inositol [extracellular]
   Genes: KLMA_20580

19631. symport: H+, myo-inositol [e]<=>[c]
   H+ [extracellular] + myo-inositol [extracellular] => H+ [cytoplasm] + myo-inositol [cytoplasm]
   Genes: KLMA_70050

19632. symport: H+, myo-inositol [e]<=>[c]
   H+ [cytoplasm] + myo-inositol [cytoplasm] => H+ [extracellular] + myo-inositol [extracellular]
   Genes: KLMA_70050

19633. symport: H+, myo-inositol [e]<=>[c]
   H+ [extracellular] + myo-inositol [extracellular] => H+ [cytoplasm] + myo-inositol [cytoplasm]
   Genes: KLMA_20830

19634. symport: H+, myo-inositol [e]<=>[c]
   H+ [cytoplasm] + myo-inositol [cytoplasm] => H+ [extracellular] + myo-inositol [extracellular]
   Genes: KLMA_20830

19635. symport: H+, myo-inositol [e]<=>[c]
   H+ [extracellular] + myo-inositol [extracellular] => H+ [cytoplasm] + myo-inositol [cytoplasm]
   Genes: KLMA_30010

19636. symport: H+, myo-inositol [e]<=>[c]
   H+ [cytoplasm] + myo-inositol [cytoplasm] => H+ [extracellular] + myo-inositol [extracellular]
   Genes: KLMA_30010

19637. symport: H+, myo-inositol [e]<=>[c]
   H+ [extracellular] + myo-inositol [extracellular] => H+ [cytoplasm] + myo-inositol [cytoplasm]
   Genes: KLMA_30728

19638. symport: H+, myo-inositol [e]<=>[c]
   H+ [cytoplasm] + myo-inositol [cytoplasm] => H+ [extracellular] + myo-inositol [extracellular]
   Genes: KLMA_30728

19639. symport: H+, myo-inositol [e]<=>[c]
   H+ [extracellular] + myo-inositol [extracellular] => H+ [cytoplasm] + myo-inositol [cytoplasm]
   Genes: KLMA_80005

19640. symport: H+, myo-inositol [e]<=>[c]
   H+ [cytoplasm] + myo-inositol [cytoplasm] => H+ [extracellular] + myo-inositol [extracellular]
   Genes: KLMA_80005

19641. symport: H+, myo-inositol [e]<=>[c]
   H+ [extracellular] + myo-inositol [extracellular] => H+ [cytoplasm] + myo-inositol [cytoplasm]
   Genes: KLMA_20638

19642. symport: H+, myo-inositol [e]<=>[c]
   H+ [cytoplasm] + myo-inositol [cytoplasm] => H+ [extracellular] + myo-inositol [extracellular]
   Genes: KLMA_20638

19643. symport: H+, myo-inositol [e]<=>[c]
   H+ [extracellular] + myo-inositol [extracellular] => H+ [cytoplasm] + myo-inositol [cytoplasm]
   Genes: KLMA_60055

19644. symport: H+, myo-inositol [e]<=>[c]
   H+ [cytoplasm] + myo-inositol [cytoplasm] => H+ [extracellular] + myo-inositol [extracellular]
   Genes: KLMA_60055

19645. symport: H+, myo-inositol [e]<=>[c]
   H+ [extracellular] + myo-inositol [extracellular] => H+ [cytoplasm] + myo-inositol [cytoplasm]
   Genes: KLMA_50363

19646. symport: H+, myo-inositol [e]<=>[c]
   H+ [cytoplasm] + myo-inositol [cytoplasm] => H+ [extracellular] + myo-inositol [extracellular]
   Genes: KLMA_50363

19647. symport: H+, myo-inositol [e]<=>[c]
   H+ [extracellular] + myo-inositol [extracellular] => H+ [cytoplasm] + myo-inositol [cytoplasm]
   Genes: KLMA_50364

19648. symport: H+, myo-inositol [e]<=>[c]
   H+ [cytoplasm] + myo-inositol [cytoplasm] => H+ [extracellular] + myo-inositol [extracellular]
   Genes: KLMA_50364

19649. symport: H+, myo-inositol [e]<=>[c]
   H+ [extracellular] + myo-inositol [extracellular] => H+ [cytoplasm] + myo-inositol [cytoplasm]
   Genes: KLMA_60507

19650. symport: H+, myo-inositol [e]<=>[c]
   H+ [cytoplasm] + myo-inositol [cytoplasm] => H+ [extracellular] + myo-inositol [extracellular]
   Genes: KLMA_60507

19651. symport: H+, myo-inositol [e]<=>[c]
   H+ [extracellular] + myo-inositol [extracellular] => H+ [cytoplasm] + myo-inositol [cytoplasm]
   Genes: KLMA_30607

19652. symport: H+, myo-inositol [e]<=>[c]
   H+ [cytoplasm] + myo-inositol [cytoplasm] => H+ [extracellular] + myo-inositol [extracellular]
   Genes: KLMA_30607

19653. symport: H+, myo-inositol [e]<=>[c]
   H+ [extracellular] + myo-inositol [extracellular] => H+ [cytoplasm] + myo-inositol [cytoplasm]
   Genes: KLMA_60180

19654. symport: H+, myo-inositol [e]<=>[c]
   H+ [cytoplasm] + myo-inositol [cytoplasm] => H+ [extracellular] + myo-inositol [extracellular]
   Genes: KLMA_60180

19655. symport: H+, myo-inositol [e]<=>[c]
   H+ [extracellular] + myo-inositol [extracellular] => H+ [cytoplasm] + myo-inositol [cytoplasm]
   Genes: KLMA_70145

19656. symport: H+, myo-inositol [e]<=>[c]
   H+ [cytoplasm] + myo-inositol [cytoplasm] => H+ [extracellular] + myo-inositol [extracellular]
   Genes: KLMA_70145

19657. symport: H+, myo-inositol [e]<=>[c]
   H+ [extracellular] + myo-inositol [extracellular] => H+ [cytoplasm] + myo-inositol [cytoplasm]
   Genes: KLMA_80101

19658. symport: H+, myo-inositol [e]<=>[c]
   H+ [cytoplasm] + myo-inositol [cytoplasm] => H+ [extracellular] + myo-inositol [extracellular]
   Genes: KLMA_80101

19659. symport: H+, myo-inositol [e]<=>[c]
   H+ [extracellular] + myo-inositol [extracellular] => H+ [cytoplasm] + myo-inositol [cytoplasm]
   Genes: KLMA_10545

19660. symport: H+, myo-inositol [e]<=>[c]
   H+ [cytoplasm] + myo-inositol [cytoplasm] => H+ [extracellular] + myo-inositol [extracellular]
   Genes: KLMA_10545

19661. symport: H+, myo-inositol [e]<=>[c]
   H+ [extracellular] + myo-inositol [extracellular] => H+ [cytoplasm] + myo-inositol [cytoplasm]
   Genes: KLMA_10546

19662. symport: H+, myo-inositol [e]<=>[c]
   H+ [cytoplasm] + myo-inositol [cytoplasm] => H+ [extracellular] + myo-inositol [extracellular]
   Genes: KLMA_10546

19663. symport: H+, myo-inositol [e]<=>[c]
   H+ [extracellular] + myo-inositol [extracellular] => H+ [cytoplasm] + myo-inositol [cytoplasm]
   Genes: KLMA_10547

19664. symport: H+, myo-inositol [e]<=>[c]
   H+ [cytoplasm] + myo-inositol [cytoplasm] => H+ [extracellular] + myo-inositol [extracellular]
   Genes: KLMA_10547

19665. symport: H+, myo-inositol [e]<=>[c]
   H+ [extracellular] + myo-inositol [extracellular] => H+ [cytoplasm] + myo-inositol [cytoplasm]
   Genes: KLMA_50032

19666. symport: H+, myo-inositol [e]<=>[c]
   H+ [cytoplasm] + myo-inositol [cytoplasm] => H+ [extracellular] + myo-inositol [extracellular]
   Genes: KLMA_50032

19667. symport: H+, myo-inositol [e]<=>[c]
   H+ [extracellular] + myo-inositol [extracellular] => H+ [cytoplasm] + myo-inositol [cytoplasm]
   Genes: KLMA_80389

19668. symport: H+, myo-inositol [e]<=>[c]
   H+ [cytoplasm] + myo-inositol [cytoplasm] => H+ [extracellular] + myo-inositol [extracellular]
   Genes: KLMA_80389

19669. symport: H+, myo-inositol [e]<=>[c]
   H+ [extracellular] + myo-inositol [extracellular] => H+ [cytoplasm] + myo-inositol [cytoplasm]
   Genes: KLMA_70003

19670. symport: H+, myo-inositol [e]<=>[c]
   H+ [cytoplasm] + myo-inositol [cytoplasm] => H+ [extracellular] + myo-inositol [extracellular]
   Genes: KLMA_70003

19671. symport: H+, myo-inositol [e]<=>[c]
   H+ [extracellular] + myo-inositol [extracellular] => H+ [cytoplasm] + myo-inositol [cytoplasm]
   Genes: KLMA_80273

19672. symport: H+, myo-inositol [e]<=>[c]
   H+ [cytoplasm] + myo-inositol [cytoplasm] => H+ [extracellular] + myo-inositol [extracellular]
   Genes: KLMA_80273

19673. symport: H+, myo-inositol [e]<=>[c]
   H+ [extracellular] + myo-inositol [extracellular] => H+ [cytoplasm] + myo-inositol [cytoplasm]
   Genes: KLMA_50360

19674. symport: H+, myo-inositol [e]<=>[c]
   H+ [cytoplasm] + myo-inositol [cytoplasm] => H+ [extracellular] + myo-inositol [extracellular]
   Genes: KLMA_50360

19675. diffusion: myo-inositol [e]<=>[c]
   myo-inositol [extracellular] => myo-inositol [cytoplasm]
   Genes: KLMA_20830

19676. diffusion: myo-inositol [e]<=>[c]
   myo-inositol [cytoplasm] => myo-inositol [extracellular]
   Genes: KLMA_20830

19677. diffusion: myo-inositol [e]<=>[c]
   myo-inositol [extracellular] => myo-inositol [cytoplasm]
   Genes: KLMA_30010

19678. diffusion: myo-inositol [e]<=>[c]
   myo-inositol [cytoplasm] => myo-inositol [extracellular]
   Genes: KLMA_30010

19679. diffusion: myo-inositol [e]<=>[c]
   myo-inositol [extracellular] => myo-inositol [cytoplasm]
   Genes: KLMA_30728

19680. diffusion: myo-inositol [e]<=>[c]
   myo-inositol [cytoplasm] => myo-inositol [extracellular]
   Genes: KLMA_30728

19681. diffusion: myo-inositol [e]<=>[c]
   myo-inositol [extracellular] => myo-inositol [cytoplasm]
   Genes: KLMA_80005

19682. diffusion: myo-inositol [e]<=>[c]
   myo-inositol [cytoplasm] => myo-inositol [extracellular]
   Genes: KLMA_80005

19683. symport: H+, potassium [e]<=>[c]
   H+ [extracellular] + potassium [extracellular] => H+ [cytoplasm] + potassium [cytoplasm]
   Genes: KLMA_60036

19684. symport: H+, potassium [e]<=>[c]
   H+ [cytoplasm] + potassium [cytoplasm] => H+ [extracellular] + potassium [extracellular]
   Genes: KLMA_60036

19685. symport: H+, pyridoxal [e]=>[c]
   H+ [extracellular] + pyridoxal [extracellular] => H+ [cytoplasm] + pyridoxal [cytoplasm]
   Genes: KLMA_10836

19686. antiport: H+ vs pyridoxal [e]<=>[c]
   H+ [extracellular] + pyridoxal [cytoplasm] => H+ [cytoplasm] + pyridoxal [extracellular]
   Genes: KLMA_80071

19687. symport: H+, pyridoxal [e]=>[c]
   H+ [extracellular] + pyridoxal [extracellular] => H+ [cytoplasm] + pyridoxal [cytoplasm]
   Genes: KLMA_70007

19688. antiport: H+ vs pyridoxal [e]<=>[c]
   H+ [extracellular] + pyridoxal [cytoplasm] => H+ [cytoplasm] + pyridoxal [extracellular]
   Genes: KLMA_40096

19689. symport: H+, pyridoxal [e]=>[c]
   H+ [extracellular] + pyridoxal [extracellular] => H+ [cytoplasm] + pyridoxal [cytoplasm]
   Genes: KLMA_70186

19690. antiport: H+ vs pyridoxal [e]<=>[c]
   H+ [extracellular] + pyridoxal [cytoplasm] => H+ [cytoplasm] + pyridoxal [extracellular]
   Genes: KLMA_20544

19691. symport: H+, pyridoxal [e]=>[c]
   H+ [extracellular] + pyridoxal [extracellular] => H+ [cytoplasm] + pyridoxal [cytoplasm]
   Genes: KLMA_70462

19692. symport: H+, pyridoxal [e]=>[c]
   H+ [extracellular] + pyridoxal [extracellular] => H+ [cytoplasm] + pyridoxal [cytoplasm]
   Genes: KLMA_80427

19693. symport: H+, pyridoxal [e]=>[c]
   H+ [extracellular] + pyridoxal [extracellular] => H+ [cytoplasm] + pyridoxal [cytoplasm]
   Genes: KLMA_20490

19694. antiport: H+ vs pyridoxal [e]<=>[c]
   H+ [cytoplasm] + pyridoxal [extracellular] => H+ [extracellular] + pyridoxal [cytoplasm]
   Genes: KLMA_80071

19695. antiport: H+ vs pyridoxal [e]<=>[c]
   H+ [cytoplasm] + pyridoxal [extracellular] => H+ [extracellular] + pyridoxal [cytoplasm]
   Genes: KLMA_40096

19696. antiport: H+ vs pyridoxal [e]<=>[c]
   H+ [cytoplasm] + pyridoxal [extracellular] => H+ [extracellular] + pyridoxal [cytoplasm]
   Genes: KLMA_20544

19697. symport: H+, pyridoxal [e]=>[c]
   H+ [extracellular] + pyridoxine [extracellular] => H+ [cytoplasm] + pyridoxine [cytoplasm]
   Genes: KLMA_10836

19698. antiport: H+ vs pyridoxine [e]<=>[c]
   H+ [extracellular] + pyridoxine [cytoplasm] => H+ [cytoplasm] + pyridoxine [extracellular]
   Genes: KLMA_80071

19699. symport: H+, pyridoxal [e]=>[c]
   H+ [extracellular] + pyridoxine [extracellular] => H+ [cytoplasm] + pyridoxine [cytoplasm]
   Genes: KLMA_70007

19700. antiport: H+ vs pyridoxine [e]<=>[c]
   H+ [extracellular] + pyridoxine [cytoplasm] => H+ [cytoplasm] + pyridoxine [extracellular]
   Genes: KLMA_40096

19701. symport: H+, pyridoxal [e]=>[c]
   H+ [extracellular] + pyridoxine [extracellular] => H+ [cytoplasm] + pyridoxine [cytoplasm]
   Genes: KLMA_70186

19702. antiport: H+ vs pyridoxine [e]<=>[c]
   H+ [extracellular] + pyridoxine [cytoplasm] => H+ [cytoplasm] + pyridoxine [extracellular]
   Genes: KLMA_20544

19703. symport: H+, pyridoxal [e]=>[c]
   H+ [extracellular] + pyridoxine [extracellular] => H+ [cytoplasm] + pyridoxine [cytoplasm]
   Genes: KLMA_70462

19704. symport: H+, pyridoxal [e]=>[c]
   H+ [extracellular] + pyridoxine [extracellular] => H+ [cytoplasm] + pyridoxine [cytoplasm]
   Genes: KLMA_80427

Subsystem: Transport